1120943.3 (emmamglass/ProbioticsAndWomensHealth): Lysine biosynthesis
Organism: Actinomyces gerencseriae DSM 6844
11 reactions and 19 genes.
The model file names no subsystems; reactions are grouped by the subsystem or pathway that their identifiers have in BiGG, VMH, KEGG or MetaCyc, so a group may be only a fragment of its pathway.
The model names genes by KEGG entries, such as acq:AM609_02930. These are probably homologs, not this organism's own genes.

1. N-Succinyl-LL-2,6-diaminoheptanedioate amidohydrolase, EC 3.5.1.18
   N-Succinyl-L-2,6-diaminopimelate + H2O ⇌ LL-2,6-Diaminopimelate + Succinate  (cytosol)
   Genes: acq:AM609_02930 or sagi:MSA_17660

2. DAPE, EC 5.1.1.7
   LL-2,6-Diaminopimelate ⇌ meso-2,6-Diaminopimelate  (cytosol)
   Genes: ard:AXF14_12625

3. Udp-N-Acetylmuramoyl-L-Alanyl-D-Glutamate:(L)-Meso-2,6-Diaminoheptanedioate Gamma-Ligase (Adp-Forming), EC 6.3.2.13
   meso-2,6-Diaminopimelate + UDP-N-acetylmuramoyl-L-alanyl-D-glutamate + ATP → UDP-N-acetylmuramoyl-L-alanyl-D-gamma-glutamyl-meso-2-6-diaminopimelate + Phosphate + ADP + H+  (cytosol)
   Genes: acq:AM609_03835

4. UDP-N-acetylmuramoyl-L-alanyl-D-glutamyl-meso-2,6-diaminopimeloyl-D-alanyl-D-alanine synthetase, EC 6.3.2.10, 6.3.2.15
   Ala-Ala + ATP + UDP-N-acetylmuramoyl-L-alanyl-D-gamma-glutamyl-meso-2-6-diaminopimelate ⇌ UDP-N-acetylmuramoyl-L-alanyl-D-glutamyl-6-carboxy-L-lysyl-D-alanyl- D-alanine + ADP + Phosphate + H+  (cytosol)
   Genes: thu:AC731_011185 or actz:CWT12_07790 or hmo:HM1_1592

5. DAP-decarboxylase, EC 4.1.1.20
   H+ + meso-2,6-Diaminopimelate → L-Lysine + CO2  (cytosol)
   Genes: ahw:NCTC11636_02485 or caer:CSV91_01285

6. N6-(L-1,3-Dicarboxypropyl)-L-Lysine:Nad+ Oxidoreductase (L-Lysine-Forming), EC 1.5.1.7
   Saccharopine + H2O + NAD ⇌ NADH + 2-Oxoglutarate + L-Lysine + H+  (cytosol)
   Genes: brw:GOP56_10735

7. 2-Aminoadipic Aminotransferase, EC 2.6.1.39
   L-2-Aminoadipate + 2-Oxoglutarate ⇌ 2-Oxoadipate + L-Glutamate  (cytosol)
   Genes: kbs:EPA93_25850 or kbs:EPA93_02230 or clb:Clo1100_2190 or abac:LuPra_01103 or ard:AXF14_04755

8. N-Succinyl-L-2,6-Diaminoheptanedioate:2-Oxoglutarate Amino-Transferase, EC 2.6.1.17
   2-Oxoglutarate + N-Succinyl-L-2,6-diaminopimelate ⇌ N-Succinyl-L-2-amino-6-oxopimelate + L-Glutamate  (cytosol)
   Genes: avc:NCTC10951_01011

9. Succinyl-Coa:2,3,4,5-Tetrahydropyridine-2,6-Dicarboxylate N-Succinyltransferase, EC 2.3.1.117
   tetrahydrodipicolinate + H2O + Succinyl-CoA ⇌ N-Succinyl-L-2-amino-6-oxopimelate + CoA  (cytosol)
   Genes: slau:SLA_1436 or avc:NCTC10951_01646

10. (S)-2,3,4,5-tetrahydropyridine-2,6-dicarboxylate:NAD(P)+ oxidoreductase, EC 1.3.1.26
   NAD + tetrahydrodipicolinate ⇌ Dihydrodipicolinate + NADH + H+  (cytosol)
   Genes: aos:AXE84_09515

11. (S)-2,3,4,5-tetrahydropyridine-2,6-dicarboxylate:NAD(P)+ oxidoreductase, EC 1.3.1.26
   NADP + tetrahydrodipicolinate ⇌ NADPH + H+ + Dihydrodipicolinate  (cytosol)
   Genes: aos:AXE84_09515

Genes: acq:AM609_03835, thu:AC731_011185, actz:CWT12_07790, hmo:HM1_1592, ahw:NCTC11636_02485, caer:CSV91_01285, acq:AM609_02930, sagi:MSA_17660, kbs:EPA93_25850, kbs:EPA93_02230, clb:Clo1100_2190, abac:LuPra_01103, ard:AXF14_04755, avc:NCTC10951_01011, slau:SLA_1436, avc:NCTC10951_01646, ard:AXF14_12625, aos:AXE84_09515, brw:GOP56_10735